Exchange and demand reactions in Acinetobacter sp. CIP 64.2
Subsystem of 1217694.0 (lanl/friendlyNets), a genome-scale metabolic model of Acinetobacter sp. CIP 64.2. It holds 96 reactions.

Boundary reactions, extracellular space, both ways: H+; Fumarate; Nitrite; Succinate; 4-Hydroxybenzoate; L-methionine R-oxide; Pb; Glycine; PPi; Putrescine; L-Proline; Na+; Cd2+; Inosine; H2O; L-Glutamate; Ubiquinone-8; Ubiquinol-8; Urea; Cytidine; Cu2+; Thymidine; Cys-Gly; (R)-3-Hydroxybutanoate; NH3; Ni2+; hexanesulfonate; K+; Glycerol; Phosphate; GABA; L-Methionine; Citrate; Deoxyadenosine; Zn2+; Uridine; Palmitate; ethanesulfonate; Taurine; D-Serine; L-Serine; Carnitine; Ferrichrome; D-Methionine; L-Aspartate; L-Alanine; XAN; Allantoin; D-Alanine; Cytosine; L-Malate; Thiamin; Fe2+; Acetoacetate; Butyrate; L-Lactate; Isethionate; butanesulfonate; L-Lysine; L-Tryptophan; Sulfate; BET; Myristic acid; Co2+; Guanosine; L-Methionine S-oxide; 2-Oxoglutarate; Hg2+; D-Malate; L-Cysteate; Nitrate; MOPS; Sulfoacetate; Mg; H2S2O3; L-Tyrosine; Choline; methanesulfonate; Uracil; ocdca; Thymine; L-Phenylalanine; Adenine; Ala-Ala; fe3; O2; Methanol; CO2.
Boundary reactions, cytosol, leaves the system: S-Adenosyl-4-methylthio-2-oxobutanoate; Biomass; glycogen(n-1).
Boundary reactions, extracellular space, enters the system: Mn2+; Ca2+; Glycogen; Cl-; BIOT.